Pathway: Exopolysaccharide biosynthesis - Shewanella sp. ANA-3
KEGG pathway shn00543
Organism: Shewanella sp. ANA-3 (Prokaryotes > Bacteria > other Gammaproteobacteria > Shewanella)
Projected from a reference pathway through KEGG orthologs, so not all of it need apply to this organism.
Class: Metabolism > Glycan biosynthesis and metabolism

[Genes]
Shewana3_2282: serine O-acetyltransferase [K00640; EC 2.3.1.30]
